AGORA2 Escherichia coli O111 H11 str CFSAN001630: CoA synthesis
Organism: Escherichia coli O111 H11 str CFSAN001630
12 reactions and 10 genes.

1. 3-methyl-2-oxobutanoate hydroxymethyltransferase, EC 2.1.2.11
   3-methyl-2-oxobutanoate + H2O + 5,10-Methylenetetrahydrofolate => 2-Dehydropantoate + 5,6,7,8-Tetrahydrofolate  (cytosol)
   Genes: 1232151.3.2484.peg

2. 2-dehydropantoate 2-reductase, EC 1.1.1.169
   2-Dehydropantoate + H+ + NADPH => NADP+ + (R)-Pantoate  (cytosol)
   Genes: 1232151.3.5525.peg

3. pantothenate synthase, EC 6.3.2.1
   beta-alanine + ATP + (R)-Pantoate => AMP + H+ + (R)-Pantothenate + Diphosphate  (cytosol)
   Genes: 1232151.3.2483.peg

4. Pantothenate Kinase, EC 2.7.1.33
   ATP + (R)-Pantothenate => D-4-Phosphopantothenate + ADP + H+  (cytosol)
   Genes: 1232151.3.5389_7.peg

5. Phosphopantothenate-Cysteine Ligase, EC 6.3.2.-, 6.3.2.5
   D-4-Phosphopantothenate + ATP + L-cysteine => N-((R)-4-Phosphopantothenoyl)-L-cysteine + AMP + H+ + Diphosphate  (cytosol)
   Genes: CFSAN001630_RS12915

6. Phosphopantothenoylcysteine Decarboxylase, EC 4.1.1.36
   N-((R)-4-Phosphopantothenoyl)-L-cysteine + H+ => CO2 + Pantetheine 4-phosphate  (cytosol)
   Genes: 1232151.3.2525.peg

7. Phosphopantetheine Adenylyltransferase (Ec 2.7.7.3)
   ATP + H+ + Pantetheine 4-phosphate => Dephospho-CoA + Diphosphate  (cytosol)
   Genes: 1232151.3.4132_15.peg

8. Dephospho Coenzyme A Kinase, EC 2.7.1.24
   ATP + Dephospho-CoA => ADP + CoA + H+  (cytosol)
   Genes: 1232151.3.2451_12.peg

9. ATP:Pantothenate 4-Phosphotransferase, EC 2.7.1.33
   ATP + pantetheine <=> ADP + H+ + Pantetheine 4-phosphate  (cytosol)
   Genes: 1232151.3.5389_7.peg

10. (R)-4-Phosphopantothenate:L-Cysteine Ligase Ec:6.3.2.5
   D-4-Phosphopantothenate + CTP + L-cysteine => N-((R)-4-Phosphopantothenoyl)-L-cysteine + CMP + H+ + Diphosphate  (cytosol)
   Genes: 1232151.3.2525.peg

11. acyl-carrier protein synthase, EC 2.7.8.7
   apoprotein + CoA => acyl carrier protein + H+ + adenosine 3,5-bismonophosphate(4-)  (cytosol)
   Genes: CFSAN001630_RS23520

12. [acyl-carrier-protein] phosphodiesterase, EC 3.1.4.14
   acyl carrier protein + H2O => apoprotein + H+ + Pantetheine 4-phosphate  (cytosol)
   Genes: CFSAN001630_RS28485

Genes: CFSAN001630_RS23520, CFSAN001630_RS28485, 1232151.3.2451_12.peg, 1232151.3.5525.peg, 1232151.3.2484.peg, 1232151.3.2483.peg, 1232151.3.5389_7.peg, 1232151.3.2525.peg, CFSAN001630_RS12915, 1232151.3.4132_15.peg